Cardiolipin Biosynthesis CL(i-12:0/a-13:0/i-12:0/i-14:0)[rac] (SMP0356969)

Organism: Homo sapiens
Category: Metabolite Pathway / Metabolic

Description
Cardiolipin (CL) is an important component of the inner mitochondrial membrane where it constitutes about 20% of the total lipid composition. It is essential for the optimal function of numerous enzymes that are involved in mitochondrial energy metabolism (Wikipedia). Cardiolipin biosynthesis occurs mainly in the mitochondria, but there also exists an alternative synthesis route for CDP-diacylglycerol that takes place in the endoplasmic reticulum. This second route may supplement this pathway. All membrane-localized enzymes are coloured dark green in the image. First, dihydroxyacetone phosphate (or glycerone phosphate) from glycolysis is used by the cytosolic enzyme glycerol-3-phosphate dehydrogenase [NAD(+)] to synthesize sn-glycerol 3-phosphate. Second, the mitochondrial outer membrane enzyme glycerol-3-phosphate acyltransferase esterifies an acyl-group to the sn-1 position of sn-glycerol 3-phosphate to form 1-acyl-sn-glycerol 3-phosphate (lysophosphatidic acid or LPA). Third, the enzyme 1-acyl-sn-glycerol-3-phosphate acyltransferase converts LPA into phosphatidic acid (PA or 1,2-diacyl-sn-glycerol 3-phosphate) by esterifying an acyl-group to the sn-2 position of the glycerol backbone. PA is then transferred to the inner mitochondrial membrane to continue cardiolipin synthesis. Fourth, magnesium-dependent phosphatidate cytidylyltransferase catalyzes the conversion of PA into CDP-diacylglycerol. Fifth, CDP-diacylglycerol--glycerol-3-phosphate 3-phosphatidyltransferase synthesizes phosphatidylglycerophosphate (PGP). Sixth, phosphatidylglycerophosphatase and protein-tyrosine phosphatase dephosphorylates PGP to form phosphatidylglycerol (PG). Last, cardiolipin synthase catalyzes the synthesis of cardiolipin by transferring a phosphatidyl group from a second CDP-diacylglycerol to PG. It requires a divalent metal cation cofactor.

Reactions among these elements
1. Dihydroxyacetone phosphate + NADH => Glycerol 3-phosphate + NAD; enzyme: Glycerol-3-phosphate dehydrogenase [NAD(+)], cytoplasmic (GPD1)
2. Isododecanoyl-CoA + Glycerol 3-phosphate => Coenzyme A + LysoPA(i-12:0/0:0); enzyme: Glycerol-3-phosphate acyltransferase (GPAM)
3. LysoPA(i-12:0/0:0) + Anteisotridecanoyl-CoA => PA(i-12:0/a-13:0) + Coenzyme A; enzyme: 1-Acyl-sn-glycerol-3-phosphate acyltransferase epsilon (AGPAT5)
4. Cytidine triphosphate + PA(i-12:0/a-13:0) => Pyrophosphate + CDP-DG(i-12:0/a-13:0); enzyme: Phosphatidate cytidylyltransferase 2 (CDS2)
5. CDP-DG(i-12:0/a-13:0) + Glycerol 3-phosphate => PGP(i-12:0/a-13:0) + Cytidine monophosphate; enzyme: CDP-diacylglycerol--glycerol-3-phosphate 3-phosphatidyltransferase, mitochondrial (PGS1)

Proteins
Glycerol-3-phosphate dehydrogenase [NAD(+)], cytoplasmic (GPD1, P21695); 1-Acyl-sn-glycerol-3-phosphate acyltransferase epsilon (AGPAT5, Q9NUQ2); Phosphatidate cytidylyltransferase 2 (CDS2, O95674); CDP-diacylglycerol--glycerol-3-phosphate 3-phosphatidyltransferase, mitochondrial (PGS1, Q32NB8); Phosphatidylglycerophosphatase and protein-tyrosine phosphatase 1 (PTPMT1, Q8WUK0); Cardiolipin synthase (CRLS1, Q9UJA2); Glycerol-3-phosphate acyltransferase

Genes in the diagram
GPAM

Metabolites
Anteisotridecanoyl-CoA; CDP-DG(i-12:0/a-13:0); CDP-DG(i-12:0/i-14:0); Coenzyme A; Cytidine monophosphate; Cytidine triphosphate; Dihydroxyacetone phosphate; Glycerol 3-phosphate; Hydrogen Ion; Isododecanoyl-CoA; LysoPA(i-12:0/0:0); NAD; NADH; PA(i-12:0/a-13:0); PG(16:0/16:0); PGP(i-12:0/a-13:0); Phosphate; Pyrophosphate; Water

References
PMID 16678169, PMID 21173190, PMID 22409430, PMID 16460752, PMID 24549054, PMID 7772607, PMID 14702039, PMID 17974005